Pathway: One carbon pool by folate - Bifidobacterium animalis subsp. lactis DSM 10140
KEGG pathway blt00670
Organism: Bifidobacterium animalis subsp. lactis DSM 10140 (Prokaryotes > Bacteria > Actinomycetota > Bifidobacterium)
The steps and any description are KEGG's general ones. This genome's genes are matched to them by orthology.
Class: Metabolism > Metabolism of cofactors and vitamins

C1-unit interconversion, prokaryotes (module M00140, partly present)
Step 1: Tetrahydrofolate <=> 5,10-Methylenetetrahydrofolate. Reaction R00945. No gene is listed for this step.
Step 2: 5,10-Methylenetetrahydrofolate <=> 5,10-Methenyltetrahydrofolate. 5,10-Methylenetetrahydrofolate + NADP+ <=> 5,10-Methenyltetrahydrofolate + NADPH (R01220, EC 1.5.1.5). Catalysed by methylenetetrahydrofolate dehydrogenase (NADP+) / methenyltetrahydrofolate cyclohydrolase: Balat_0989.
Step 3: 5,10-Methenyltetrahydrofolate <=> 10-Formyltetrahydrofolate. 5,10-Methenyltetrahydrofolate + H2O <=> 10-Formyltetrahydrofolate + H+ (R01655, EC 3.5.4.9). Catalysed by methylenetetrahydrofolate dehydrogenase (NADP+) / methenyltetrahydrofolate cyclohydrolase: Balat_0989.
Step 4: 10-Formyltetrahydrofolate <=> Tetrahydrofolate. Tetrahydrofolate + Formate + ATP <=> ADP + Orthophosphate + 10-Formyltetrahydrofolate (R00943, EC 6.3.4.3). Catalysed by formate--tetrahydrofolate ligase: Balat_0228.

Methionine degradation (module M00035, partly present)
Step 1: L-Methionine => S-Adenosyl-L-methionine. Orthophosphate + Diphosphate + S-Adenosyl-L-methionine <=> ATP + L-Methionine + H2O (R00177, EC 2.5.1.6). Catalysed by S-adenosylmethionine synthetase: Balat_0631.
Step 2: S-Adenosyl-L-methionine => S-Adenosyl-L-homocysteine. S-Adenosyl-L-methionine + DNA cytosine <=> S-Adenosyl-L-homocysteine + 5-Methylcytosine in DNA (R04858, EC 2.1.1.37). Catalysed by DNA (cytosine-5)-methyltransferase 1: Balat_0034.
Step 3: S-Adenosyl-L-homocysteine => L-Homocysteine. Reaction R00192. No gene is listed for this step.
Step 4: L-Serine + L-Homocysteine => L-Cystathionine. L-Serine + L-Homocysteine <=> L-Cystathionine + H2O (R01290, EC 4.2.1.22). Catalysed by cystathionine beta-synthase: Balat_0564.

Further reactions
- 5,10-Methylenetetrahydrofolate <=> Dihydrofolate. dUMP + 5,10-Methylenetetrahydrofolate <=> Dihydrofolate + dTMP (R02101, EC 2.1.1.45). Catalysed by thymidylate synthase: thyA (Balat_0457).
- Dihydrofolate <=> Tetrahydrofolate. Tetrahydrofolate + NAD+ <=> Dihydrofolate + NADH + H+ (R00936, EC 1.5.1.3). Catalysed by dihydrofolate reductase: Balat_0458.
- Dihydrofolate <=> Tetrahydrofolate. Tetrahydrofolate + NADP+ <=> Dihydrofolate + NADPH + H+ (R00939, EC 1.5.1.3). Catalysed by dihydrofolate reductase: Balat_0458.
- 5,10-Methylenetetrahydrofolate => 5-Methyltetrahydrofolate. 5-Methyltetrahydrofolate + NAD+ <=> 5,10-Methylenetetrahydrofolate + NADH + H+ (R07168, EC 1.5.1.54). Catalysed by methylenetetrahydrofolate reductase (NADH): Balat_0883.
- Folinic acid => 5,10-Methenyltetrahydrofolate. ATP + Folinic acid + H+ <=> ADP + Orthophosphate + 5,10-Methenyltetrahydrofolate (R02301, EC 6.3.3.2). Catalysed by 5-formyltetrahydrofolate cyclo-ligase: Balat_0356.
- 10-Formyltetrahydrofolate <=> Tetrahydrofolate. 10-Formyltetrahydrofolate + 1-(5'-Phosphoribosyl)-5-amino-4-imidazolecarboxamide <=> Tetrahydrofolate + 1-(5'-Phosphoribosyl)-5-formamido-4-imidazolecarboxamide (R04560, EC 2.1.2.3). Catalysed by phosphoribosylaminoimidazolecarboxamide formyltransferase / IMP cyclohydrolase: purH (Balat_0814).
- Folate => Tetrahydrofolate. Tetrahydrofolate + 2 NAD+ <=> Folate + 2 NADH + 2 H+ (R00937, EC 1.5.1.3). Catalysed by dihydrofolate reductase: Balat_0458.
- Folate => Tetrahydrofolate. Tetrahydrofolate + 2 NADP+ <=> Folate + 2 NADPH + 2 H+ (R00940, EC 1.5.1.3). Catalysed by dihydrofolate reductase: Balat_0458.
- Folate <=> Dihydrofolate. Dihydrofolate + NAD+ <=> Folate + NADH + H+ (R02235, EC 1.5.1.3). Catalysed by dihydrofolate reductase: Balat_0458.
- Folate <=> Dihydrofolate. Dihydrofolate + NADP+ <=> Folate + NADPH + H+ (R02236, EC 1.5.1.3). Catalysed by dihydrofolate reductase: Balat_0458.

Other genes on the map
- Balat_0700: dihydrolipoamide dehydrogenase [K00382; EC 1.8.1.4]
- Balat_1365: glycine cleavage system H protein [K02437]
